Cardiolipin Biosynthesis CL(a-13:0/i-20:0/i-20:0/i-12:0)[rac] (SMP0477628, PW499207)

Organism: Homo sapiens
Category: Metabolite Pathway / Metabolic

Description:
Cardiolipin (CL) is an important component of the inner mitochondrial membrane where it constitutes about 20% of the total lipid composition. It is essential for the optimal function of numerous enzymes that are involved in mitochondrial energy metabolism (Wikipedia). Cardiolipin biosynthesis occurs mainly in the mitochondria, but there also exists an alternative synthesis route for CDP-diacylglycerol that takes place in the endoplasmic reticulum. This second route may supplement this pathway. All membrane-localized enzymes are coloured dark green in the image. First, dihydroxyacetone phosphate (or glycerone phosphate) from glycolysis is used by the cytosolic enzyme glycerol-3-phosphate dehydrogenase [NAD(+)] to synthesize sn-glycerol 3-phosphate. Second, the mitochondrial outer membrane enzyme glycerol-3-phosphate acyltransferase esterifies an acyl-group to the sn-1 position of sn-glycerol 3-phosphate to form 1-acyl-sn-glycerol 3-phosphate (lysophosphatidic acid or LPA). Third, the enzyme 1-acyl-sn-glycerol-3-phosphate acyltransferase converts LPA into phosphatidic acid (PA or 1,2-diacyl-sn-glycerol 3-phosphate) by esterifying an acyl-group to the sn-2 position of the glycerol backbone. PA is then transferred to the inner mitochondrial membrane to continue cardiolipin synthesis. Fourth, magnesium-dependent phosphatidate cytidylyltransferase catalyzes the conversion of PA into CDP-diacylglycerol. Fifth, CDP-diacylglycerol--glycerol-3-phosphate 3-phosphatidyltransferase synthesizes phosphatidylglycerophosphate (PGP). Sixth, phosphatidylglycerophosphatase and protein-tyrosine phosphatase dephosphorylates PGP to form phosphatidylglycerol (PG). Last, cardiolipin synthase catalyzes the synthesis of cardiolipin by transferring a phosphatidyl group from a second CDP-diacylglycerol to PG. It requires a divalent metal cation cofactor.

Reactions among these elements:
1. Dihydroxyacetone phosphate + NADH => Glycerol 3-phosphate + NAD; catalyst: Glycerol-3-phosphate dehydrogenase [NAD(+)], cytoplasmic (GPD1)
2. Anteisotridecanoyl-CoA + Glycerol 3-phosphate => Coenzyme A + LysoPA(a-13:0/0:0); catalyst: Glycerol-3-phosphate acyltransferase (GPAM)
3. LysoPA(a-13:0/0:0) + Isoeicosanoyl-CoA => PA(a-13:0/i-20:0) + Coenzyme A; catalyst: 1-Acyl-sn-glycerol-3-phosphate acyltransferase epsilon (AGPAT5)
4. Cytidine triphosphate + PA(a-13:0/i-20:0) => Pyrophosphate + CDP-DG(a-13:0/i-20:0); catalyst: Phosphatidate cytidylyltransferase 2 (CDS2)
5. CDP-DG(a-13:0/i-20:0) + Glycerol 3-phosphate => PGP(a-13:0/i-20:0) + Cytidine monophosphate; catalyst: CDP-diacylglycerol--glycerol-3-phosphate 3-phosphatidyltransferase, mitochondrial (PGS1)

Proteins:
Glycerol-3-phosphate dehydrogenase [NAD(+)], cytoplasmic (GPD1, P21695); 1-Acyl-sn-glycerol-3-phosphate acyltransferase epsilon (AGPAT5, Q9NUQ2); Phosphatidate cytidylyltransferase 2 (CDS2, O95674); CDP-diacylglycerol--glycerol-3-phosphate 3-phosphatidyltransferase, mitochondrial (PGS1, Q32NB8); Phosphatidylglycerophosphatase and protein-tyrosine phosphatase 1 (PTPMT1, Q8WUK0); Cardiolipin synthase (CRLS1, Q9UJA2); Glycerol-3-phosphate acyltransferase

Genes in the diagram:
GPAM

Metabolites:
Anteisotridecanoyl-CoA; CDP-DG(a-13:0/i-20:0); CDP-DG(i-20:0/i-12:0); Coenzyme A; Cytidine monophosphate; Cytidine triphosphate; Dihydroxyacetone phosphate; Glycerol 3-phosphate; Hydrogen Ion; Isoeicosanoyl-CoA; LysoPA(a-13:0/0:0); NAD; NADH; PA(a-13:0/i-20:0); PG(16:0/16:0); PGP(a-13:0/i-20:0); Phosphate; Pyrophosphate; Water

References:
PMID 16678169, PMID 21173190, PMID 22409430, PMID 16460752, PMID 24549054, PMID 7772607, PMID 14702039, PMID 17974005